reduced_model_ZeLa_P2_Bio145 (LewisLabUCSD/iCHO3K): ALANINE AND ASPARTATE METABOLISM
Organism: an organism or community that the file does not name
13 reactions and 14 genes.

1. L-asparaginase (mitochondrial), EC 3.5.1.1, 3.5.1.38, 3.5.5.4
   l-asparagine + h2o => l-aspartate(1-) + ammonium  (mitochondrion)
   Genes: Asrgl1

2. aspartate transaminase, EC 2.6.1.1
   l-aspartate(1-) + 2-oxoglutarate <=> l-glutamate(1-) + oxaloacetate  (mitochondrion)
   Genes: Got2

3. D-aspartate oxidase, peroxisomal, EC 1.4.3.1, 1.4.3.15
   d-aspartate(1-) + h2o + o2 => hydrogen peroxide + ammonium + oxaloacetate  (peroxisome)
   Genes: Ddo

4. 2-Oxoglutaramate amidohydrolase, EC 3.5.1.111, 3.5.1.3
   h2o + 2-oxoglutaramate => ammonium + 2-oxoglutarate  (cytosol)
   Genes: Nit2

5. aspartate transaminase, EC 2.6.1.1
   l-aspartate(1-) + 2-oxoglutarate <=> l-glutamate(1-) + oxaloacetate  (cytosol)
   Genes: Got1 or Got1l1

6. GAUGE-R00270
   ammonium [cytosol] + 2-oxoglutarate [cytosol] <=> h2o [endoplasmic reticulum] + 4-oxoglutaramate [cytosol]
   Genes: Tat or Nit2

7. alanine racemase, EC 5.1.1.1
   l-alanine <=> d-alanine  (cytosol)
   Genes: Plpbp

8. argininosuccinate lyase, EC 4.3.2.1
   n(omega)-(l-arginino)succinate <=> l-argininium(1+) + fumarate  (cytosol)
   Genes: Asl

9. argininosuccinate synthase, EC 6.3.4.5
   l-aspartate(1-) + atp c10h12n5o13p3 + l-citrulline => n(omega)-(l-arginino)succinate + amp c10h12n5o7p + H+ + diphosphate  (cytosol)
   Genes: Ass1

10. L-asparaginase, EC 3.5.1.1, 3.5.1.38, 3.5.5.4
   l-asparagine + h2o => l-aspartate(1-) + ammonium  (cytosol)
   Genes: Asrgl1

11. asparagine synthase (glutamine-hydrolysing), EC 6.3.5.4
   l-aspartate(1-) + atp c10h12n5o13p3 + h2o + l-glutamine => amp c10h12n5o7p + H+ + diphosphate + l-asparagine + l-glutamate(1-)  (cytosol)
   Genes: Asns

12. L-Aspartate oxidase
   l-aspartate(1-) + h2o + o2 => ammonium + hydrogen peroxide + oxaloacetate  (cytosol)
   Genes: LOC100753207 or Il4i1

13. Aspartate dehydrogenase
   l-aspartate(1-) + h2o + NADP+ => H+ + ammonium + oxaloacetate + NADPH  (cytosol)
   Genes: Aspdh